Cyanoamino acid metabolism in [Clostridium] asparagiforme == lavalense (metagenomic species pangenome msp_0360)
Subsystem of Gut microbiome atlas model msp_0360, a genome-scale metabolic model of [Clostridium] asparagiforme == lavalense (metagenomic species pangenome msp_0360). It holds 3 reactions.
The model file names no subsystems; reactions are grouped by the subsystem or pathway that their identifiers have in BiGG, VMH, KEGG or MetaCyc, so a group may be only a fragment of its pathway.

1. Formamide amidohydrolase (rxn00374), EC 3.5.1.49
   H2O + Formamide -> NH3 + Formate  (cytosol)

2. amygdalin beta-glucosidase (rxn02139), EC 3.2.1.117
   H2O + (R)-Amygdalin -> D-Glucose + (R)-Prunasin  (cytosol)

3. (R)-Prunasin beta-D-glucohydrolase (rxn01860), EC 3.2.1.118
   H2O + (R)-Prunasin -> D-Glucose + Mandelonitrile  (cytosol)